Path2Models BMID000000142814: Biosynthesis of type II polyketide products
Organism: Escherichia coli APEC O78
1 reaction and 2 genes.
The model assigns no subsystems; reactions are grouped by the KEGG pathway of their KEGG reaction, so a group may be only a fragment of its pathway. Arrows are two-way because the pipeline did not curate directions.

1. FMNH2:NAD+ oxidoreductase (MNXR55427_i), EC 1.5.1.-, 1.5.1.29, 1.5.1.39, 1.5.1.41, 1.5.1.42
   2 H(+) + NADH(2-) + flavin mononucleotide <-> FMNH2 + NAD(+)  (intracellular)
   Genes: APECO78_23040 or APECO78_08675